Isoquinoline alkaloid biosynthesis in Synechocystis sp. PCC 6803 substr. GT-I
Subsystem of Path2Models BMID000000140861, a genome-scale metabolic model of Synechocystis sp. PCC 6803 substr. GT-I. It holds 3 reactions and 3 genes.
The model assigns no subsystems; reactions are grouped by the KEGG pathway of their KEGG reaction, so a group may be only a fragment of its pathway. Arrows are two-way because the pipeline did not curate directions.

1. 4-(2-Aminoethyl)-1,2-benzenediol:oxygen oxidoreductase(deaminating)(flavin-containing), EC 1.4.3.21, 1.4.3.4, 1.4.3.6, 1.4.9.2
   H2O + dopamine + dioxygen <=> 3,4-dihydroxyphenylacetaldehyde + NH4(+) + hydrogen peroxide  (intracellular)
   Genes: SYNGTI_2176

2. L-Tyrosine:oxygen oxidoreductase (deaminating), EC 1.4.3.2
   H(+) + H2O + dioxygen + L-tyrosine zwitterion <=> H(+) + NH4(+) + 3-(4-hydroxyphenyl)pyruvate + hydrogen peroxide  (intracellular)
   Genes: SYNGTI_1285 or SYNGTI_2296

3. L-tyrosine:2-oxoglutarate aminotransferase, EC 2.6.1.1, 2.6.1.5, 2.6.1.57, 2.6.1.9
   2-oxoglutarate + L-tyrosine zwitterion <=> 3-(4-hydroxyphenyl)pyruvate + L-glutamate  (intracellular)
   Genes: SYNGTI_2296 or SYNGTI_1285

Genes: SYNGTI_2176, SYNGTI_2296, SYNGTI_1285